Glyoxylate and dicarboxylate metabolism in an organism or community that the file does not name
Subsystem of SRR9222249.asm1 (Gibbons-Lab/2021_microbiome_course_data), a genome-scale metabolic model of an organism or community that the file does not name. It holds 4 reactions and 6 genes.
The model file names no subsystems; reactions are grouped by the subsystem or pathway that their identifiers have in BiGG, VMH, KEGG or MetaCyc, so a group may be only a fragment of its pathway.

reaction | equation | compartment | EC | gene rule | PMID
2-dehydro-3-deoxy-phosphogluconate aldolase | 4 Hydroxy 2 oxoglutarate <-> Glyoxylate + Pyruvate | cytosol | 4.1.3.16, 4.1.3.42 | k141_20_89 and k141_44_43 | -
Glyoxylate oxidase | Glyoxylate + H2O + NAD+ -> 2 H+ + NADH + Oxalate | cytosol | - | k141_63_20 | -
Glycolate oxidase | Glycolate + O2 -> Glyoxylate + Hydrogen peroxide | cytosol | 1.1.3.15 | k141_96_113 | -
(3R)-3-Hydroxybutanoyl-CoA hydro-lyase | (R)-3-Hydroxybutyryl-CoA <-> Crotonoyl-CoA + H2O | cytosol | 4.2.1.55 | k141_22_71 or k141_98_213 | -

Genes: k141_20_89, k141_44_43, k141_63_20, k141_96_113, k141_22_71, k141_98_213